A KEGG organism pathway
Organism: Flavobacterium psychrophilum FPG3 (Prokaryotes > Bacteria > Bacteroidota > Flavobacterium)
Derived from the reference map by orthology, which does not show that the pathway is active here.

Reaction sequence 1
1. Pyruvate + Thiamin diphosphate => 2-(alpha-Hydroxyethyl)thiamine diphosphate. Pyruvate + Thiamin diphosphate <=> 2-(alpha-Hydroxyethyl)thiamine diphosphate + CO2 (R00014, EC 1.2.4.1). Catalysed by pyruvate dehydrogenase E1 component subunit alpha: FPG3_02560; pyruvate dehydrogenase E1 component subunit beta: FPG3_01825.
2. 2-(alpha-Hydroxyethyl)thiamine diphosphate + Enzyme N6-(lipoyl)lysine <=> [Dihydrolipoyllysine-residue acetyltransferase] S-acetyldihydrolipoyllysine + Thiamin diphosphate (R03270, EC 1.2.4.1). Catalysed by pyruvate dehydrogenase E1 component subunit alpha: FPG3_02560; pyruvate dehydrogenase E1 component subunit beta: FPG3_01825.
3. [Dihydrolipoyllysine-residue acetyltransferase] S-acetyldihydrolipoyllysine <=> Acetyl-CoA + Enzyme N6-(dihydrolipoyl)lysine. Acetyl-CoA + Enzyme N6-(dihydrolipoyl)lysine <=> CoA + [Dihydrolipoyllysine-residue acetyltransferase] S-acetyldihydrolipoyllysine (R02569, EC 2.3.1.12). Catalysed by pyruvate dehydrogenase E2 component (dihydrolipoyllysine-residue acetyltransferase): FPG3_02565.
Alternative to steps 1-3: Pyruvate => Acetyl-CoA. Pyruvate + CoA + NAD+ <=> Acetyl-CoA + CO2 + NADH + H+ (R00209, EC 1.2.1.104). Catalysed by pyruvate dehydrogenase E1 component subunit alpha: FPG3_02560; pyruvate dehydrogenase E1 component subunit beta: FPG3_01825; dihydrolipoyl dehydrogenase: FPG3_09370, FPG3_05945; pyruvate dehydrogenase E2 component (dihydrolipoyllysine-residue acetyltransferase): FPG3_02565.
4. Enzyme N6-(dihydrolipoyl)lysine <=> Enzyme N6-(lipoyl)lysine. Enzyme N6-(dihydrolipoyl)lysine + NAD+ <=> Enzyme N6-(lipoyl)lysine + NADH + H+ (R07618, EC 1.8.1.4). Catalysed by dihydrolipoyl dehydrogenase: FPG3_09370, FPG3_05945.

Further reactions
(S)-Malate <=> Pyruvate + CO2. (S)-Malate + NADP+ <=> Pyruvate + CO2 + NADPH + H+ (R00216, EC 1.1.1.40). Catalysed by malate dehydrogenase (oxaloacetate-decarboxylating)(NADP+): FPG3_07320.
Oxaloacetate <=> (S)-Malate. (S)-Malate + NAD+ <=> Oxaloacetate + NADH + H+ (R00342, EC 1.1.1.37). Catalysed by malate dehydrogenase: FPG3_05070.
Phosphoenolpyruvate => Pyruvate. ATP + Pyruvate <=> ADP + Phosphoenolpyruvate (R00200, EC 2.7.1.40). Catalysed by pyruvate kinase: FPG3_01125.
Acetate <=> Acetyl adenylate. ATP + Acetate <=> Diphosphate + Acetyl adenylate (R00316, EC 6.2.1.1). Catalysed by acetyl-CoA synthetase: FPG3_10455.
Acetyl adenylate <=> Acetyl-CoA. Acetyl adenylate + CoA <=> AMP + Acetyl-CoA (R00236, EC 6.2.1.1). Catalysed by acetyl-CoA synthetase: FPG3_10455.
Acetyl-CoA => Acetoacetyl-CoA. 2 Acetyl-CoA <=> CoA + Acetoacetyl-CoA (R00238, EC 2.3.1.9). Catalysed by acetyl-CoA C-acetyltransferase: FPG3_06250.
Acetyl-CoA => Malonyl-CoA. ATP + Acetyl-CoA + HCO3- <=> ADP + Orthophosphate + Malonyl-CoA (R00742, EC 6.4.1.2). Catalysed by acetyl-CoA carboxylase, biotin carboxylase subunit: FPG3_11935; acetyl-CoA carboxylase carboxyl transferase subunit alpha: FPG3_05480; acetyl-CoA carboxylase carboxyl transferase subunit beta: FPG3_01760; acetyl-CoA carboxylase biotin carboxyl carrier protein: FPG3_11940.
Oxaloacetate <=> Phosphoenolpyruvate. ATP + Oxaloacetate <=> ADP + Phosphoenolpyruvate + CO2 (R00341, EC 4.1.1.49). Catalysed by phosphoenolpyruvate carboxykinase (ATP): FPG3_11925.
Phosphoenolpyruvate => Pyruvate. Nucleoside triphosphate + Pyruvate <=> NDP + Phosphoenolpyruvate (R02320, EC 2.7.1.40). Catalysed by pyruvate kinase: FPG3_01125.
(S)-Malate <=> Fumarate. (S)-Malate <=> Fumarate + H2O (R01082, EC 4.2.1.2). Catalysed by fumarate hydratase, class II: fumC (FPG3_10020).
(S)-Malate <=> Oxaloacetate. (S)-Malate + FAD <=> Oxaloacetate + FADH2 (R01257, EC 1.1.5.4). Catalysed by malate dehydrogenase (quinone): FPG3_09285.
Acetaldehyde <=> Acetate. Acetaldehyde + NAD+ + H2O <=> Acetate + NADH + H+ (R00710, EC 1.2.1.3). Catalysed by aldehyde dehydrogenase (NAD+): FPG3_06520.
(R)-S-Lactoylglutathione => (R)-Lactate. (R)-S-Lactoylglutathione + H2O <=> Glutathione + (R)-Lactate (R01736, EC 3.1.2.6). Catalysed by hydroxyacylglutathione hydrolase: FPG3_08970.

Compounds on the reference map, across all species
Pyruvate; Acetyl-CoA; Acetate; Oxaloacetate; Succinate; Formate; Thiamin diphosphate; Phosphoenolpyruvate; Malonyl-CoA; Acetaldehyde; Fumarate; (S)-Malate; (S)-Lactate; Acetyl phosphate; (R)-Lactate; Acetoacetyl-CoA; (S)-Lactaldehyde; Ethanol; Methylglyoxal; (R)-Lactaldehyde; (R)-2-Hydroxybutane-1,2,4-tricarboxylate; (R)-2-Ethylmalate; alpha-Isopropylmalate; Acetylenedicarboxylate; (R)-S-Lactoylglutathione; 2-Hydroxyethylenedicarboxylate; 2-(alpha-Hydroxyethyl)thiamine diphosphate; Acetyl adenylate; 2-Propylmalate; Enzyme N6-(lipoyl)lysine; Enzyme N6-(dihydrolipoyl)lysine; [Dihydrolipoyllysine-residue acetyltransferase] S-acetyldihydrolipoyllysine

This pathway is Pyruvate metabolism - Flavobacterium psychrophilum FPG3.
KEGG pathway fpo00620
Class: Metabolism > Carbohydrate metabolism

Modules complete in this genome
Pyruvate oxidation, pyruvate => acetyl-CoA (M00307)

Related pathways
Glycolysis / Gluconeogenesis; Citrate cycle (TCA cycle); Fatty acid biosynthesis; Alanine, aspartate and glutamate metabolism; Glycine, serine and threonine metabolism; Valine, leucine and isoleucine biosynthesis; Lysine biosynthesis; Glyoxylate and dicarboxylate metabolism; Propanoate metabolism; Butanoate metabolism; Nicotinate and nicotinamide metabolism
